One subsystem of AGORA2 Bacillus cereus AH1271, a genome-scale metabolic model of Bacillus cereus AH1271, version 2.01: 6 reactions and 8 genes.

1. 2-Dehydro-3-deoxy-L-arabinonate hydro-lyase, EC 4.2.1.43
   2-Dehydro-3-deoxy-L-pentonate => 2,5-Dioxopentanoate + H2O  (cytosol)
   Genes: WP_000709515.1 or BCERE0028_RS24335

2. galactarate dehydratase, EC 4.2.1.42
   D-Galactarate => 5-Dehydro-4-deoxy-D-glucarate + H2O  (cytosol)
   Genes: BCERE0028_RS02180 or BCERE0028_RS05620 or WP_001024128.1

3. 5-Dehydro-4-deoxy-D-glucarate hydro-lyase (decarboxylating), irreversible
   5-Dehydro-4-deoxy-D-glucarate + H+ => 2,5-Dioxopentanoate + CO2 + H2O  (cytosol)
   Genes: WP_000168686.1

4. L-gulono-1,4-lactone oxidase (EC 1.1.3.8)
   L-ascorbate + H+ <=> L-xylo-Hexulonolactone  (cytosol)
   Genes: BCERE0028_RS03090

5. L-gulono-1,4-lactone oxidase (EC 1.1.3.8)
   L-gulono-1,4-lactone + O2 => Hydrogen peroxide + L-xylo-Hexulonolactone  (cytosol)
   Genes: BCERE0028_RS03090

6. L-Gulono-1,4-lactone lactonohydrolase
   L-gulono-1,4-lactone + H2O <=> L-gulonate + H+  (cytosol)
   Genes: WP_002070134.1

Subsystem: Ascorbate and aldarate metabolism